# Biosynthesis of amino acids - Pantoea phytobeneficialis
KEGG pathway ppho01230
Organism: Pantoea phytobeneficialis (Prokaryotes > Bacteria > Enterobacteria > Pantoea)
Derived from the reference map by orthology, which does not show that the pathway is active here.
Class: Pathway map

Valine/isoleucine biosynthesis, pyruvate => valine / 2-oxobutanoate => isoleucine (module M00019, complete in this genome):
(1) Pyruvate => (S)-2-Acetolactate. (S)-2-Acetolactate + CO2 <=> 2 Pyruvate (R00226, EC 2.2.1.6). Catalysed by acetolactate synthase I/II/III large subunit: CTZ24_03425, CTZ24_19520; acetolactate synthase I/III small subunit: CTZ24_03430; acetolactate synthase II small subunit: CTZ24_19515.
(2) (S)-2-Acetolactate <=> 3-Hydroxy-3-methyl-2-oxobutanoic acid (R05071, EC 1.1.1.86). Catalysed by ketol-acid reductoisomerase: CTZ24_19490.
(3) 3-Hydroxy-3-methyl-2-oxobutanoic acid => (R)-2,3-Dihydroxy-3-methylbutanoate. (R)-2,3-Dihydroxy-3-methylbutanoate + NADP+ <=> 3-Hydroxy-3-methyl-2-oxobutanoic acid + NADPH + H+ (R04440, EC 1.1.1.86). Catalysed by ketol-acid reductoisomerase: CTZ24_19490.
- Alternative to steps 2-3: (S)-2-Acetolactate => (R)-2,3-Dihydroxy-3-methylbutanoate. (R)-2,3-Dihydroxy-3-methylbutanoate + NADP+ <=> (S)-2-Acetolactate + NADPH + H+ (R04439, EC 1.1.1.86). Catalysed by ketol-acid reductoisomerase: CTZ24_19490.
(4) (R)-2,3-Dihydroxy-3-methylbutanoate => 3-Methyl-2-oxobutanoic acid. (R)-2,3-Dihydroxy-3-methylbutanoate <=> 3-Methyl-2-oxobutanoic acid + H2O (R04441, EC 4.2.1.9). Catalysed by dihydroxy-acid dehydratase: CTZ24_19505.
(5) 3-Methyl-2-oxobutanoic acid <=> L-Valine. L-Valine + 2-Oxoglutarate <=> 3-Methyl-2-oxobutanoic acid + L-Glutamate (R01214, EC 2.6.1.42). Catalysed by branched-chain amino acid aminotransferase: CTZ24_19510.
(6) New starting compound: 2-Oxobutanoate => (S)-2-Aceto-2-hydroxybutanoate. Pyruvate + 2-Oxobutanoate <=> (S)-2-Aceto-2-hydroxybutanoate + CO2 (R08648, EC 2.2.1.6). Catalysed by acetolactate synthase I/II/III large subunit: CTZ24_03425, CTZ24_19520; acetolactate synthase I/III small subunit: CTZ24_03430; acetolactate synthase II small subunit: CTZ24_19515.
(7) (S)-2-Aceto-2-hydroxybutanoate <=> (R)-3-Hydroxy-3-methyl-2-oxopentanoate (R05069, EC 1.1.1.86). Catalysed by ketol-acid reductoisomerase: CTZ24_19490.
(8) (R)-3-Hydroxy-3-methyl-2-oxopentanoate => (R)-2,3-Dihydroxy-3-methylpentanoate. (R)-2,3-Dihydroxy-3-methylpentanoate + NADP+ <=> (R)-3-Hydroxy-3-methyl-2-oxopentanoate + NADPH + H+ (R05068, EC 1.1.1.86). Catalysed by ketol-acid reductoisomerase: CTZ24_19490.
(9) (R)-2,3-Dihydroxy-3-methylpentanoate => (S)-3-Methyl-2-oxopentanoic acid. (R)-2,3-Dihydroxy-3-methylpentanoate <=> (S)-3-Methyl-2-oxopentanoic acid + H2O (R05070, EC 4.2.1.9). Catalysed by dihydroxy-acid dehydratase: CTZ24_19505.
(10) (S)-3-Methyl-2-oxopentanoic acid <=> L-Isoleucine. L-Isoleucine + 2-Oxoglutarate <=> (S)-3-Methyl-2-oxopentanoic acid + L-Glutamate (R02199, EC 2.6.1.42). Catalysed by branched-chain amino acid aminotransferase: CTZ24_19510.

Lysine biosynthesis, succinyl-DAP pathway, aspartate => lysine (module M00016, complete in this genome):
(1) L-Aspartate => 4-Phospho-L-aspartate. ATP + L-Aspartate <=> ADP + 4-Phospho-L-aspartate (R00480, EC 2.7.2.4). Catalysed by aspartate kinase: CTZ24_01295; bifunctional aspartokinase / homoserine dehydrogenase 1: CTZ24_03210; bifunctional aspartokinase / homoserine dehydrogenase 2: metL (CTZ24_19630).
(2) 4-Phospho-L-aspartate => L-Aspartate 4-semialdehyde. L-Aspartate 4-semialdehyde + Orthophosphate + NADP+ <=> 4-Phospho-L-aspartate + NADPH + H+ (R02291, EC 1.2.1.11). Catalysed by aspartate-semialdehyde dehydrogenase: asd (CTZ24_01315), asd (CTZ24_24490).
(3) L-Aspartate 4-semialdehyde => (2S,4S)-4-Hydroxy-2,3,4,5-tetrahydrodipicolinate. L-Aspartate 4-semialdehyde + Pyruvate <=> (2S,4S)-4-Hydroxy-2,3,4,5-tetrahydrodipicolinate + H2O (R10147, EC 4.3.3.7). Catalysed by 4-hydroxy-tetrahydrodipicolinate synthase: CTZ24_00120, CTZ24_03665, CTZ24_10040, CTZ24_14150, CTZ24_22115, CTZ24_25910.
(4) (2S,4S)-4-Hydroxy-2,3,4,5-tetrahydrodipicolinate => 2,3,4,5-Tetrahydrodipicolinate. 2,3,4,5-Tetrahydrodipicolinate + NAD+ + H2O <=> (2S,4S)-4-Hydroxy-2,3,4,5-tetrahydrodipicolinate + NADH + H+ (R04198, EC 1.17.1.8). Catalysed by 4-hydroxy-tetrahydrodipicolinate reductase: CTZ24_03300. Alternatively: 2,3,4,5-Tetrahydrodipicolinate + NADP+ + H2O <=> (2S,4S)-4-Hydroxy-2,3,4,5-tetrahydrodipicolinate + NADPH + H+ (R04199, EC 1.17.1.8). Catalysed by 4-hydroxy-tetrahydrodipicolinate reductase: CTZ24_03300.
(5) 2,3,4,5-Tetrahydrodipicolinate => N-Succinyl-2-L-amino-6-oxoheptanedioate. Succinyl-CoA + 2,3,4,5-Tetrahydrodipicolinate + H2O <=> CoA + N-Succinyl-2-L-amino-6-oxoheptanedioate (R04365, EC 2.3.1.117). Catalysed by 2,3,4,5-tetrahydropyridine-2,6-dicarboxylate N-succinyltransferase: dapD (CTZ24_03865).
(6) N-Succinyl-2-L-amino-6-oxoheptanedioate => N-Succinyl-LL-2,6-diaminoheptanedioate. N-Succinyl-LL-2,6-diaminoheptanedioate + 2-Oxoglutarate <=> N-Succinyl-2-L-amino-6-oxoheptanedioate + L-Glutamate (R04475, EC 2.6.1.17). Catalysed by acetylornithine/N-succinyldiaminopimelate aminotransferase: CTZ24_18690.
(7) N-Succinyl-LL-2,6-diaminoheptanedioate => LL-2,6-Diaminoheptanedioate. N-Succinyl-LL-2,6-diaminoheptanedioate + H2O <=> Succinate + LL-2,6-Diaminoheptanedioate (R02734, EC 3.5.1.18). Catalysed by succinyl-diaminopimelate desuccinylase: dapE (CTZ24_14185), CTZ24_22080, CTZ24_26225.
(8) LL-2,6-Diaminoheptanedioate <=> meso-2,6-Diaminoheptanedioate (R02735, EC 5.1.1.7). Catalysed by diaminopimelate epimerase: CTZ24_00865.
(9) meso-2,6-Diaminoheptanedioate => L-Lysine. meso-2,6-Diaminoheptanedioate <=> L-Lysine + CO2 (R00451, EC 4.1.1.20). Catalysed by diaminopimelate decarboxylase: CTZ24_12675.

Methionine biosynthesis, aspartate => homoserine => methionine (module M00017, complete in this genome):
(1) L-Aspartate => 4-Phospho-L-aspartate. Reaction R00480 (CTZ24_01295, CTZ24_03210, metL), as in step 1 of module M00016.
(2) 4-Phospho-L-aspartate => L-Aspartate 4-semialdehyde. Reaction R02291 (asd), as in step 2 of module M00016.
(3) L-Aspartate 4-semialdehyde => L-Homoserine. L-Homoserine + NAD+ <=> L-Aspartate 4-semialdehyde + NADH + H+ (R01773, EC 1.1.1.3). Catalysed by bifunctional aspartokinase / homoserine dehydrogenase 1: CTZ24_03210; bifunctional aspartokinase / homoserine dehydrogenase 2: metL. Alternatively: L-Homoserine + NADP+ <=> L-Aspartate 4-semialdehyde + NADPH + H+ (R01775, EC 1.1.1.3). Catalysed by bifunctional aspartokinase / homoserine dehydrogenase 1: CTZ24_03210; bifunctional aspartokinase / homoserine dehydrogenase 2: metL.
(4) L-Homoserine => O-Succinyl-L-homoserine. Succinyl-CoA + L-Homoserine <=> CoA + O-Succinyl-L-homoserine (R01777, EC 2.3.1.46). Catalysed by homoserine O-acetyltransferase/O-succinyltransferase: CTZ24_08405, CTZ24_26375; homoserine O-succinyltransferase/O-acetyltransferase: CTZ24_01240.
(5) O-Succinyl-L-homoserine => L-Cystathionine. O-Succinyl-L-homoserine + L-Cysteine <=> L-Cystathionine + Succinate (R03260, EC 2.5.1.48). Catalysed by cystathionine gamma-synthase: CTZ24_19635.
(6) From the product of step 3: L-Homoserine => O-Phospho-L-homoserine. ATP + L-Homoserine <=> ADP + O-Phospho-L-homoserine (R01771, EC 2.7.1.39). Catalysed by homoserine kinase: CTZ24_03215.
(7) O-Phospho-L-homoserine => L-Cystathionine. Reaction R13363. No gene is listed for this step.
(8) L-Cystathionine => L-Homocysteine. L-Cystathionine + H2O <=> L-Homocysteine + Ammonia + Pyruvate (R01286, EC 4.4.1.13). Catalysed by cysteine-S-conjugate beta-lyase: CTZ24_11750; cysteine-S-conjugate beta-lyase: CTZ24_17090.
(9) L-Homocysteine => L-Methionine. 5-Methyltetrahydrofolate + L-Homocysteine <=> Tetrahydrofolate + L-Methionine (R00946, EC 2.1.1.13). Catalysed by 5-methyltetrahydrofolate--homocysteine methyltransferase: CTZ24_01265. Alternatively: 5-Methyltetrahydropteroyltri-L-glutamate + L-Homocysteine <=> Tetrahydropteroyltri-L-glutamate + L-Methionine (R04405, EC 2.1.1.14). Catalysed by 5-methyltetrahydropteroyltriglutamate--homocysteine methyltransferase: CTZ24_00955, CTZ24_25765.

Histidine biosynthesis, PRPP => histidine (module M00026, complete in this genome):
(1) 5-Phospho-alpha-D-ribose 1-diphosphate => 1-(5-Phospho-D-ribosyl)-ATP. 1-(5-Phospho-D-ribosyl)-ATP + Diphosphate <=> ATP + 5-Phospho-alpha-D-ribose 1-diphosphate (R01071, EC 2.4.2.17). Catalysed by ATP phosphoribosyltransferase: CTZ24_15780.
(2) 1-(5-Phospho-D-ribosyl)-ATP => Phosphoribosyl-AMP. 1-(5-Phospho-D-ribosyl)-ATP + H2O <=> Phosphoribosyl-AMP + Diphosphate (R04035, EC 3.6.1.31). Catalysed by phosphoribosyl-AMP cyclohydrolase / phosphoribosyl-ATP pyrophosphohydrolase: CTZ24_15745.
(3) Phosphoribosyl-AMP => 5-(5-Phospho-D-ribosylaminoformimino)-1-(5-phosphoribosyl)-imidazole-4-carboxamide. Phosphoribosyl-AMP + H2O <=> 5-(5-Phospho-D-ribosylaminoformimino)-1-(5-phosphoribosyl)-imidazole-4-carboxamide (R04037, EC 3.5.4.19). Catalysed by phosphoribosyl-AMP cyclohydrolase / phosphoribosyl-ATP pyrophosphohydrolase: CTZ24_15745.
(4) 5-(5-Phospho-D-ribosylaminoformimino)-1-(5-phosphoribosyl)-imidazole-4-carboxamide <=> N-(5'-Phospho-D-1'-ribulosylformimino)-5-amino-1-(5''-phospho-D-ribosyl)-4-imidazolecarboxamide (R04640, EC 5.3.1.16). Catalysed by phosphoribosylformimino-5-aminoimidazole carboxamide ribotide isomerase: hisA (CTZ24_15755).
(5) N-(5'-Phospho-D-1'-ribulosylformimino)-5-amino-1-(5''-phospho-D-ribosyl)-4-imidazolecarboxamide => D-erythro-1-(Imidazol-4-yl)glycerol 3-phosphate. N-(5'-Phospho-D-1'-ribulosylformimino)-5-amino-1-(5''-phospho-D-ribosyl)-4-imidazolecarboxamide + L-Glutamine <=> D-erythro-1-(Imidazol-4-yl)glycerol 3-phosphate + 1-(5'-Phosphoribosyl)-5-amino-4-imidazolecarboxamide + L-Glutamate (R04558, EC 4.3.2.10). Catalysed by imidazole glycerol-phosphate synthase subunit HisF: hisF (CTZ24_15750); imidazole glycerol-phosphate synthase subunit HisH: hisH (CTZ24_15760).
(6) D-erythro-1-(Imidazol-4-yl)glycerol 3-phosphate => 3-(Imidazol-4-yl)-2-oxopropyl phosphate. D-erythro-1-(Imidazol-4-yl)glycerol 3-phosphate <=> 3-(Imidazol-4-yl)-2-oxopropyl phosphate + H2O (R03457, EC 4.2.1.19). Catalysed by imidazoleglycerol-phosphate dehydratase / histidinol-phosphatase: CTZ24_15765.
(7) 3-(Imidazol-4-yl)-2-oxopropyl phosphate => L-Histidinol phosphate. L-Histidinol phosphate + 2-Oxoglutarate <=> 3-(Imidazol-4-yl)-2-oxopropyl phosphate + L-Glutamate (R03243, EC 2.6.1.9). Catalysed by histidinol-phosphate aminotransferase: CTZ24_15770.
(8) L-Histidinol phosphate => L-Histidinol. L-Histidinol phosphate + H2O <=> L-Histidinol + Orthophosphate (R03013, EC 3.1.3.15). Catalysed by imidazoleglycerol-phosphate dehydratase / histidinol-phosphatase: CTZ24_15765; histidinol-phosphatase: CTZ24_06595.
(9) L-Histidinol => L-Histidinal. L-Histidinol + NAD+ <=> L-Histidinal + NADH + H+ (R03012, EC 1.1.1.23). Catalysed by histidinol dehydrogenase: hisD (CTZ24_15775), hisD (CTZ24_23540).
(10) L-Histidinal => L-Histidine. L-Histidinal + H2O + NAD+ <=> L-Histidine + NADH + H+ (R01163, EC 1.1.1.23). Catalysed by histidinol dehydrogenase: hisD.

Shikimate pathway, phosphoenolpyruvate + erythrose-4P => chorismate (module M00022, complete in this genome):
(1) Phosphoenolpyruvate + D-Erythrose 4-phosphate => 2-Dehydro-3-deoxy-D-arabino-heptonate 7-phosphate. Phosphoenolpyruvate + D-Erythrose 4-phosphate + H2O <=> 2-Dehydro-3-deoxy-D-arabino-heptonate 7-phosphate + Orthophosphate (R01826, EC 2.5.1.54). Catalysed by 3-deoxy-7-phosphoheptulonate synthase: CTZ24_05945, CTZ24_08810, CTZ24_13260.
(2) 2-Dehydro-3-deoxy-D-arabino-heptonate 7-phosphate => 3-Dehydroquinate. 2-Dehydro-3-deoxy-D-arabino-heptonate 7-phosphate <=> 3-Dehydroquinate + Orthophosphate (R03083, EC 4.2.3.4). Catalysed by 3-dehydroquinate synthase: CTZ24_18770.
(3) 3-Dehydroquinate => 3-Dehydroshikimate. 3-Dehydroquinate <=> 3-Dehydroshikimate + H2O (R03084, EC 4.2.1.10). Catalysed by 3-dehydroquinate dehydratase I: CTZ24_16555; 3-dehydroquinate dehydratase II: aroQ (CTZ24_18245).
(4) 3-Dehydroshikimate => Shikimate. Shikimate + NADP+ <=> 3-Dehydroshikimate + NADPH + H+ (R02413, EC 1.1.1.25). Catalysed by shikimate dehydrogenase: CTZ24_18345, CTZ24_26075.
(5) Shikimate => Shikimate 3-phosphate. ATP + Shikimate <=> ADP + Shikimate 3-phosphate (R02412, EC 2.7.1.71). Catalysed by shikimate kinase: CTZ24_04585, CTZ24_18775.
(6) Shikimate 3-phosphate => 5-O-(1-Carboxyvinyl)-3-phosphoshikimate. Phosphoenolpyruvate + Shikimate 3-phosphate <=> Orthophosphate + 5-O-(1-Carboxyvinyl)-3-phosphoshikimate (R03460, EC 2.5.1.19). Catalysed by 3-phosphoshikimate 1-carboxyvinyltransferase: aroA (CTZ24_06830).
(7) 5-O-(1-Carboxyvinyl)-3-phosphoshikimate => Chorismate. 5-O-(1-Carboxyvinyl)-3-phosphoshikimate <=> Chorismate + Orthophosphate (R01714, EC 4.2.3.5). Catalysed by chorismate synthase: CTZ24_14685.

Tryptophan biosynthesis, chorismate => tryptophan (module M00023, complete in this genome):
(1) Chorismate => Anthranilate. Chorismate + Ammonia <=> Anthranilate + Pyruvate + H2O (R00985, EC 4.1.3.27). Catalysed by anthranilate synthase component I: CTZ24_10905; anthranilate synthase component II: CTZ24_10910. Alternatively: Chorismate + L-Glutamine <=> Anthranilate + Pyruvate + L-Glutamate (R00986, EC 4.1.3.27). Catalysed by anthranilate synthase component I: CTZ24_10905; anthranilate synthase component II: CTZ24_10910.
(2) Anthranilate => N-(5-Phospho-D-ribosyl)anthranilate. N-(5-Phospho-D-ribosyl)anthranilate + Diphosphate <=> Anthranilate + 5-Phospho-alpha-D-ribose 1-diphosphate (R01073, EC 2.4.2.18). Catalysed by anthranilate phosphoribosyltransferase: trpD (CTZ24_10915).
(3) N-(5-Phospho-D-ribosyl)anthranilate <=> 1-(2-Carboxyphenylamino)-1-deoxy-D-ribulose 5-phosphate (R03509, EC 5.3.1.24). Catalysed by indole-3-glycerol phosphate synthase / phosphoribosylanthranilate isomerase: CTZ24_10920.
(4) 1-(2-Carboxyphenylamino)-1-deoxy-D-ribulose 5-phosphate => Indoleglycerol phosphate. 1-(2-Carboxyphenylamino)-1-deoxy-D-ribulose 5-phosphate <=> Indoleglycerol phosphate + CO2 + H2O (R03508, EC 4.1.1.48). Catalysed by indole-3-glycerol phosphate synthase / phosphoribosylanthranilate isomerase: CTZ24_10920.
(5) Indoleglycerol phosphate => L-Tryptophan. L-Serine + Indoleglycerol phosphate <=> L-Tryptophan + D-Glyceraldehyde 3-phosphate + H2O (R02722, EC 4.2.1.20). Catalysed by tryptophan synthase alpha chain: CTZ24_10930; tryptophan synthase beta chain: trpB (CTZ24_10925).

Glycolysis, core module involving three-carbon compounds (module M00002, complete in this genome):
(1) Glycerone phosphate <=> D-Glyceraldehyde 3-phosphate. D-Glyceraldehyde 3-phosphate <=> Glycerone phosphate (R01015, EC 5.3.1.1). Catalysed by triosephosphate isomerase (TIM): CTZ24_19715, CTZ24_26785.
(2) D-Glyceraldehyde 3-phosphate <=> 3-Phospho-D-glyceroyl phosphate. D-Glyceraldehyde 3-phosphate + Orthophosphate + NAD+ <=> 3-Phospho-D-glyceroyl phosphate + NADH + H+ (R01061, EC 1.2.1.12). Catalysed by glyceraldehyde 3-phosphate dehydrogenase (phosphorylating): gap (CTZ24_10175), CTZ24_11165.
(3) 3-Phospho-D-glyceroyl phosphate <=> 3-Phospho-D-glycerate. ATP + 3-Phospho-D-glycerate <=> ADP + 3-Phospho-D-glyceroyl phosphate (R01512, EC 2.7.2.3). Catalysed by phosphoglycerate kinase: pgk (CTZ24_12455).
(4) 3-Phospho-D-glycerate <=> 2-Phospho-D-glycerate. 2-Phospho-D-glycerate <=> 3-Phospho-D-glycerate (R01518, EC 5.4.2.11). Catalysed by 2,3-bisphosphoglycerate-dependent phosphoglycerate mutase: CTZ24_05950; 2,3-bisphosphoglycerate-dependent phosphoglycerate mutase: CTZ24_03180.
(5) 2-Phospho-D-glycerate <=> Phosphoenolpyruvate. 2-Phospho-D-glycerate <=> Phosphoenolpyruvate + H2O (R00658, EC 4.2.1.11). Catalysed by enolase 1/2/3: CTZ24_13020.
(6) Phosphoenolpyruvate => Pyruvate. ATP + Pyruvate <=> ADP + Phosphoenolpyruvate (R00200, EC 2.7.1.40). Catalysed by pyruvate kinase: CTZ24_08885, pyk (CTZ24_17205).

Ornithine biosynthesis, glutamate => ornithine (module M00028, complete in this genome):
(1) L-Glutamate => N-Acetyl-L-glutamate. Acetyl-CoA + L-Glutamate <=> CoA + N-Acetyl-L-glutamate (R00259, EC 2.3.1.1). Catalysed by amino-acid N-acetyltransferase: CTZ24_12865.
(2) N-Acetyl-L-glutamate => N-Acetyl-L-glutamate 5-phosphate. ATP + N-Acetyl-L-glutamate <=> ADP + N-Acetyl-L-glutamate 5-phosphate (R02649, EC 2.7.2.8). Catalysed by acetylglutamate kinase: argB (CTZ24_19605).
(3) N-Acetyl-L-glutamate 5-phosphate => N-Acetyl-L-glutamate 5-semialdehyde. N-Acetyl-L-glutamate 5-semialdehyde + Orthophosphate + NADP+ <=> N-Acetyl-L-glutamate 5-phosphate + NADPH + H+ (R03443, EC 1.2.1.38). Catalysed by N-acetyl-gamma-glutamyl-phosphate reductase: CTZ24_19610.
(4) N-Acetyl-L-glutamate 5-semialdehyde => N-Acetylornithine. N-Acetylornithine + 2-Oxoglutarate <=> N-Acetyl-L-glutamate 5-semialdehyde + L-Glutamate (R02283, EC 2.6.1.11). Catalysed by acetylornithine/N-succinyldiaminopimelate aminotransferase: CTZ24_18690.
(5) N-Acetylornithine => L-Ornithine. N-Acetylornithine + H2O <=> Acetate + L-Ornithine (R00669, EC 3.5.1.16). Catalysed by acetylornithine deacetylase: CTZ24_19615, argE (CTZ24_21340), CTZ24_26250.

Pentose phosphate pathway, non-oxidative phase, fructose-6P => ribose-5P (module M00007, complete in this genome):
(1) D-Fructose 6-phosphate + D-Glyceraldehyde 3-phosphate <=> D-Erythrose 4-phosphate + D-Xylulose 5-phosphate (R01067, EC 2.2.1.1). Catalysed by transketolase: CTZ24_08270, CTZ24_08275, tkt (CTZ24_12300), tkt (CTZ24_12440), tkt (CTZ24_14270).
(2) D-Erythrose 4-phosphate + D-Fructose 6-phosphate <=> Sedoheptulose 7-phosphate + D-Glyceraldehyde 3-phosphate. Sedoheptulose 7-phosphate + D-Glyceraldehyde 3-phosphate <=> D-Erythrose 4-phosphate + D-Fructose 6-phosphate (R08575, EC 2.2.1.2). Catalysed by transaldolase: tal (CTZ24_03230), tal (CTZ24_14275), tal (CTZ24_26530).
(3) Sedoheptulose 7-phosphate + D-Glyceraldehyde 3-phosphate <=> D-Ribose 5-phosphate + D-Xylulose 5-phosphate (R01641, EC 2.2.1.1). Catalysed by transketolase: CTZ24_08270, CTZ24_08275, tkt.
(4) D-Xylulose 5-phosphate <=> D-Ribulose 5-phosphate. D-Ribulose 5-phosphate <=> D-Xylulose 5-phosphate (R01529, EC 5.1.3.1). Catalysed by ribulose-phosphate 3-epimerase: CTZ24_18755.
(5) D-Ribulose 5-phosphate <=> D-Ribose 5-phosphate. D-Ribose 5-phosphate <=> D-Ribulose 5-phosphate (R01056, EC 5.3.1.6). Catalysed by ribose 5-phosphate isomerase A: CTZ24_12500; ribose 5-phosphate isomerase B: rpiB (CTZ24_26800).

Serine biosynthesis, glycerate-3P => serine (module M00020, complete in this genome):
(1) 3-Phospho-D-glycerate <=> 3-Phosphonooxypyruvate. 3-Phospho-D-glycerate + NAD+ <=> 3-Phosphonooxypyruvate + NADH + H+ (R01513, EC 1.1.1.95). Catalysed by D-3-phosphoglycerate dehydrogenase / 2-oxoglutarate reductase: CTZ24_03660, CTZ24_12505, CTZ24_20480, CTZ24_21550, CTZ24_25060.
(2) 3-Phosphonooxypyruvate <=> O-Phospho-L-serine. O-Phospho-L-serine + 2-Oxoglutarate <=> 3-Phosphonooxypyruvate + L-Glutamate (R04173, EC 2.6.1.52). Catalysed by phosphoserine aminotransferase: CTZ24_06825.
(3) O-Phospho-L-serine => L-Serine. O-Phospho-L-serine + H2O <=> L-Serine + Orthophosphate (R00582, EC 3.1.3.3). Catalysed by phosphoserine phosphatase: serB (CTZ24_03085).

Phenylalanine biosynthesis, chorismate => phenylpyruvate => phenylalanine (module M00024, complete in this genome):
(1) Chorismate <=> Prephenate (R01715, EC 5.4.99.5). Catalysed by chorismate mutase / prephenate dehydratase: pheA (CTZ24_13270); chorismate mutase / prephenate dehydrogenase: tyrA (CTZ24_13265).
(2) Prephenate => Phenylpyruvate. Prephenate <=> Phenylpyruvate + H2O + CO2 (R01373, EC 4.2.1.51, 4.2.1.91). Catalysed by cyclohexadienyl dehydratase: CTZ24_11685; chorismate mutase / prephenate dehydratase: pheA.
(3) Phenylpyruvate => L-Phenylalanine. L-Phenylalanine + 2-Oxoglutarate <=> Phenylpyruvate + L-Glutamate (R00694, EC 2.6.1.1, 2.6.1.57, 2.6.1.9). Catalysed by aspartate aminotransferase: CTZ24_02095, CTZ24_22105, CTZ24_22515; aspartate aminotransferase: CTZ24_06925; histidinol-phosphate aminotransferase: CTZ24_15770; aromatic-amino-acid transaminase: CTZ24_01620.

Tyrosine biosynthesis, chorismate => HPP => tyrosine (module M00025, complete in this genome):
(1) Chorismate => Prephenate. Reaction R01715 (pheA, tyrA), as in step 1 of module M00024.
(2) Prephenate => 3-(4-Hydroxyphenyl)pyruvate. Prephenate + NAD+ <=> 3-(4-Hydroxyphenyl)pyruvate + CO2 + NADH + H+ (R01728, EC 1.3.1.12). Catalysed by chorismate mutase / prephenate dehydrogenase: tyrA.
(3) 3-(4-Hydroxyphenyl)pyruvate => L-Tyrosine. L-Tyrosine + 2-Oxoglutarate <=> 3-(4-Hydroxyphenyl)pyruvate + L-Glutamate (R00734, EC 2.6.1.1, 2.6.1.57, 2.6.1.9). Catalysed by aspartate aminotransferase: CTZ24_02095, CTZ24_22105, CTZ24_22515; aspartate aminotransferase: CTZ24_06925; histidinol-phosphate aminotransferase: CTZ24_15770; aromatic-amino-acid transaminase: CTZ24_01620.

Citrate cycle, first carbon oxidation, oxaloacetate => 2-oxoglutarate (module M00010, complete in this genome):
(1) Oxaloacetate + Acetyl-CoA => Citrate. Citrate + CoA <=> Acetyl-CoA + H2O + Oxaloacetate (R00351, EC 2.3.3.1). Catalysed by citrate synthase: gltA (CTZ24_05755).
(2) Citrate => Isocitrate. Citrate <=> cis-Aconitate + H2O (R01325, EC 4.2.1.3). Catalysed by aconitate hydratase 2 / 2-methylisocitrate dehydratase: acnB (CTZ24_03630); aconitate hydratase A / 2-methylisocitrate dehydratase: acnA (CTZ24_10840). Then: Isocitrate <=> cis-Aconitate + H2O (R01900, EC 4.2.1.3). Catalysed by aconitate hydratase 2 / 2-methylisocitrate dehydratase: acnB; aconitate hydratase A / 2-methylisocitrate dehydratase: acnA. Alternatively: Citrate <=> Isocitrate (R01324, EC 4.2.1.3). Catalysed by aconitate hydratase 2 / 2-methylisocitrate dehydratase: acnB; aconitate hydratase A / 2-methylisocitrate dehydratase: acnA.
(3) Isocitrate => 2-Oxoglutarate. Isocitrate + NADP+ <=> Oxalosuccinate + NADPH + H+ (R01899, EC 1.1.1.42). Catalysed by isocitrate dehydrogenase: CTZ24_08135. Then: Oxalosuccinate <=> 2-Oxoglutarate + CO2 (R00268, EC 1.1.1.42). Catalysed by isocitrate dehydrogenase: CTZ24_08135. Alternatively: Isocitrate + NADP+ <=> 2-Oxoglutarate + CO2 + NADPH + H+ (R00267, EC 1.1.1.42). Catalysed by isocitrate dehydrogenase: CTZ24_08135.

Proline biosynthesis, glutamate => proline (module M00015, complete in this genome):
(1) L-Glutamate => L-Glutamyl 5-phosphate. ATP + L-Glutamate <=> ADP + L-Glutamyl 5-phosphate (R00239, EC 2.7.2.11). Catalysed by glutamate 5-kinase: CTZ24_04285.
(2) L-Glutamyl 5-phosphate => L-Glutamate 5-semialdehyde. L-Glutamate 5-semialdehyde + Orthophosphate + NADP+ <=> L-Glutamyl 5-phosphate + NADPH + H+ (R03313, EC 1.2.1.41). Catalysed by glutamate-5-semialdehyde dehydrogenase: proA (CTZ24_04290).
(3) L-Glutamate 5-semialdehyde => (S)-1-Pyrroline-5-carboxylate. L-Glutamate 5-semialdehyde <=> (S)-1-Pyrroline-5-carboxylate + H2O (R03314). Non-enzymatic.
(4) (S)-1-Pyrroline-5-carboxylate => L-Proline. L-Proline + NADP+ <=> (S)-1-Pyrroline-5-carboxylate + NADPH + H+ (R01251, EC 1.5.1.2). Catalysed by pyrroline-5-carboxylate reductase: CTZ24_04570.

Arginine biosynthesis, ornithine => arginine (module M00844, complete in this genome):
(1) Carbamoyl phosphate + L-Ornithine => L-Citrulline. Carbamoyl phosphate + L-Ornithine <=> Orthophosphate + L-Citrulline (R01398, EC 2.1.3.3). Catalysed by ornithine carbamoyltransferase: argF (CTZ24_02750).
(2) L-Citrulline + L-Aspartate => N-(L-Arginino)succinate. ATP + L-Citrulline + L-Aspartate <=> AMP + Diphosphate + N-(L-Arginino)succinate (R01954, EC 6.3.4.5). Catalysed by argininosuccinate synthase: CTZ24_19600.
(3) N-(L-Arginino)succinate => L-Arginine + Fumarate. N-(L-Arginino)succinate <=> Fumarate + L-Arginine (R01086, EC 4.3.2.1). Catalysed by argininosuccinate lyase: argH (CTZ24_06305), CTZ24_19595.

Cysteine biosynthesis, serine => cysteine (module M00021, complete in this genome):
(1) L-Serine => O-Acetyl-L-serine. L-Serine + Acetyl-CoA <=> O-Acetyl-L-serine + CoA (R00586, EC 2.3.1.30). Catalysed by serine O-acetyltransferase: CTZ24_19760.
(2) O-Acetyl-L-serine + Hydrogen sulfide => L-Cysteine. O-Acetyl-L-serine + Hydrogen sulfide <=> L-Cysteine + Acetate (R00897, EC 2.5.1.47). Catalysed by cysteine synthase: cysK (CTZ24_14370).

Isoleucine biosynthesis, pyruvate => 2-oxobutanoate (module M00535, partly present):
(1) Pyruvate => (R)-2-Methylmalate. Reaction R07399. No gene is listed for this step.
(2) (R)-2-Methylmalate => 2-Methylmaleate. (R)-2-Methylmalate <=> 2-Methylmaleate + H2O (R03896, EC 4.2.1.35). Catalysed by 3-isopropylmalate/(R)-2-methylmalate dehydratase large subunit: leuC (CTZ24_03410); 3-isopropylmalate/(R)-2-methylmalate dehydratase small subunit: leuD (CTZ24_03405).
(3) 2-Methylmaleate => D-erythro-3-Methylmalate. 2-Methylmaleate + H2O <=> D-erythro-3-Methylmalate (R03898, EC 4.2.1.35). Catalysed by 3-isopropylmalate/(R)-2-methylmalate dehydratase large subunit: leuC; 3-isopropylmalate/(R)-2-methylmalate dehydratase small subunit: leuD.
(4) D-erythro-3-Methylmalate => 2-Oxobutanoate. 2-Oxobutanoate + CO2 + NADH + H+ <=> D-erythro-3-Methylmalate + NAD+ (R00994, EC 1.1.1.85). Catalysed by 3-isopropylmalate dehydrogenase: leuB (CTZ24_03415).

Cysteine biosynthesis, methionine => cysteine (module M00609, partly present):
(1) L-Methionine => S-Adenosyl-L-methionine. Orthophosphate + Diphosphate + S-Adenosyl-L-methionine <=> ATP + L-Methionine + H2O (R00177, EC 2.5.1.6). Catalysed by S-adenosylmethionine synthetase: metK (CTZ24_12380).
(2) S-Adenosyl-L-methionine => S-Adenosyl-L-homocysteine. Reaction R10404. No gene is listed for this step.
(3) S-Adenosyl-L-homocysteine => S-Ribosyl-L-homocysteine. S-Adenosyl-L-homocysteine + H2O <=> S-Ribosyl-L-homocysteine + Adenine (R00194, EC 3.2.2.9). Catalysed by adenosylhomocysteine nucleosidase: CTZ24_03835.
(4) S-Ribosyl-L-homocysteine => L-Homocysteine. S-Ribosyl-L-homocysteine <=> (S)-4,5-Dihydroxypentane-2,3-dione + L-Homocysteine (R01291, EC 4.4.1.21). Catalysed by S-ribosylhomocysteine lyase: CTZ24_13215.
(5) L-Homocysteine => L-Cystathionine. Reaction R10305. No gene is listed for this step.
(6) L-Cystathionine => L-Cysteine. Reaction R01001. No gene is listed for this step.

Formaldehyde assimilation, ribulose monophosphate pathway (module M00345, partly present):
(1) D-Ribulose 5-phosphate + Formaldehyde <=> D-arabino-Hex-3-ulose 6-phosphate. Reaction R05338. No gene is listed for this step.
(2) D-arabino-Hex-3-ulose 6-phosphate <=> D-Fructose 6-phosphate. Reaction R05339. No gene is listed for this step.
(3) D-Fructose 6-phosphate <=> D-Fructose 1,6-bisphosphate. ATP + D-Fructose 6-phosphate <=> ADP + D-Fructose 1,6-bisphosphate (R00756, EC 2.7.1.11). Catalysed by 6-phosphofructokinase 1: CTZ24_09505, pfkA (CTZ24_19730).
(4) D-Fructose 1,6-bisphosphate <=> D-Glyceraldehyde 3-phosphate. D-Fructose 1,6-bisphosphate <=> Glycerone phosphate + D-Glyceraldehyde 3-phosphate (R01068, EC 4.1.2.13). Catalysed by fructose-bisphosphate aldolase, class II: CTZ24_05340, CTZ24_09520, CTZ24_11690, CTZ24_11695, CTZ24_12460, CTZ24_16430; fructose-bisphosphate aldolase, class I: CTZ24_15500.

Further reactions:
- N-Acetyl-L-citrulline => L-Citrulline. N-Acetyl-L-citrulline + H2O <=> Acetate + L-Citrulline (R09107, EC 3.5.1.16). Catalysed by acetylornithine deacetylase: CTZ24_19615, argE, CTZ24_26250.
- L-Threonine => 2-Oxobutanoate. L-Threonine <=> 2-Oxobutanoate + Ammonia (R00996, EC 4.3.1.19). Catalysed by threonine dehydratase: ilvA (CTZ24_19500), CTZ24_23600.
- L-Arginine => L-Ornithine + Urea. L-Arginine + H2O <=> L-Ornithine + Urea (R00551, EC 3.5.3.1). Catalysed by arginase: CTZ24_25290.
- O-Phospho-L-homoserine => L-Threonine. O-Phospho-L-homoserine + H2O <=> L-Threonine + Orthophosphate (R01466, EC 4.2.3.1). Catalysed by threonine synthase: CTZ24_03220.
- Prephenate => L-Arogenate. Oxaloacetate + L-Arogenate <=> L-Aspartate + Prephenate (R01731, EC 2.6.1.57). Catalysed by aromatic-amino-acid transaminase: CTZ24_01620.
- L-Arogenate => L-Phenylalanine. L-Arogenate <=> L-Phenylalanine + H2O + CO2 (R00691, EC 4.2.1.51, 4.2.1.91). Catalysed by cyclohexadienyl dehydratase: CTZ24_11685; chorismate mutase / prephenate dehydratase: pheA.
- D-Ribose 5-phosphate => 5-Phospho-alpha-D-ribose 1-diphosphate. ATP + D-Ribose 5-phosphate <=> AMP + 5-Phospho-alpha-D-ribose 1-diphosphate (R01049, EC 2.7.6.1). Catalysed by ribose-phosphate pyrophosphokinase: CTZ24_16925.
- L-Aspartate 4-semialdehyde => L-2,4-Diaminobutanoate. L-Glutamate + L-Aspartate 4-semialdehyde <=> 2-Oxoglutarate + L-2,4-Diaminobutanoate (R06977, EC 2.6.1.76). Catalysed by diaminobutyrate-2-oxoglutarate transaminase: CTZ24_21680.
- 3-Methyl-2-oxobutanoic acid => alpha-Isopropylmalate. alpha-Isopropylmalate + CoA <=> Acetyl-CoA + 3-Methyl-2-oxobutanoic acid + H2O (R01213, EC 2.3.3.13). Catalysed by 2-isopropylmalate synthase: CTZ24_03420, leuA (CTZ24_09450).
- alpha-Isopropylmalate => (2R,3S)-3-Isopropylmalate. (2R,3S)-3-Isopropylmalate <=> alpha-Isopropylmalate (R10170, EC 4.2.1.33). Catalysed by 3-isopropylmalate/(R)-2-methylmalate dehydratase large subunit: leuC; 3-isopropylmalate/(R)-2-methylmalate dehydratase small subunit: leuD.
- (2R,3S)-3-Isopropylmalate => 4-Methyl-2-oxopentanoate. (2R,3S)-3-Isopropylmalate + NAD+ <=> 4-Methyl-2-oxopentanoate + CO2 + NADH + H+ (R10052, EC 1.1.1.85). Catalysed by 3-isopropylmalate dehydrogenase: leuB.
- L-Aspartate <=> Oxaloacetate. L-Aspartate + 2-Oxoglutarate <=> Oxaloacetate + L-Glutamate (R00355, EC 2.6.1.1). Catalysed by aspartate aminotransferase: CTZ24_02095, CTZ24_22105, CTZ24_22515; aspartate aminotransferase: CTZ24_06925.
- L-Aspartate => L-Asparagine. ATP + L-Aspartate + L-Glutamine + H2O <=> AMP + Diphosphate + L-Asparagine + L-Glutamate (R00578, EC 6.3.5.4). Catalysed by asparagine synthase (glutamine-hydrolysing): asnB (CTZ24_05625).
- L-Glutamate => L-Glutamine. ATP + L-Glutamate + Ammonia <=> ADP + Orthophosphate + L-Glutamine (R00253, EC 6.3.1.2). Catalysed by glutamine synthetase: glnT (CTZ24_08395), glnA (CTZ24_20040), CTZ24_25420.
- L-Glutamine => L-Glutamate. 2 L-Glutamate + NADP+ <=> L-Glutamine + 2-Oxoglutarate + NADPH + H+ (R00114, EC 1.4.1.13). Catalysed by glutamate synthase (NADPH) large chain: CTZ24_02360.
- L-Threonine <=> Glycine. L-Threonine <=> Glycine + Acetaldehyde (R00751, EC 4.1.2.48). Catalysed by threonine aldolase: CTZ24_06715.
- Glycine <=> L-Serine. 5,10-Methylenetetrahydrofolate + Glycine + H2O <=> Tetrahydrofolate + L-Serine (R00945, EC 2.1.2.1). Catalysed by glycine hydroxymethyltransferase: CTZ24_13815.
- L-Serine => Pyruvate. L-Serine <=> Pyruvate + Ammonia (R00220, EC 4.3.1.17, 4.3.1.19). Catalysed by L-serine dehydratase: CTZ24_11320; threonine dehydratase: ilvA, CTZ24_23600.
- 2-Oxoglutarate <=> L-Glutamate. L-Alanine + 2-Oxoglutarate <=> Pyruvate + L-Glutamate (R00258, EC 2.6.1.2). Catalysed by alanine-synthesizing transaminase: CTZ24_14930.
- (S)-1-Pyrroline-5-carboxylate => L-Proline. L-Proline + NAD+ <=> (S)-1-Pyrroline-5-carboxylate + NADH + H+ (R01248, EC 1.5.1.2). Catalysed by pyrroline-5-carboxylate reductase: CTZ24_04570.
- O-Phospho-L-serine => L-Cysteine. O-Phospho-L-serine + Hydrogen sulfide <=> L-Cysteine + Orthophosphate (R07274, EC 2.5.1.47). Catalysed by cysteine synthase: cysK.
- O-Acetyl-L-serine => S-Sulfo-L-cysteine. O-Acetyl-L-serine + Thiosulfate <=> S-Sulfo-L-cysteine + Acetate (R03132, EC 2.5.1.144). Catalysed by S-sulfo-L-cysteine synthase (O-acetyl-L-serine-dependent): cysM (CTZ24_14335).
- L-Histidinol => L-Histidine. L-Histidinol + 2 NAD+ + H2O <=> L-Histidine + 2 NADH + 2 H+ (R01158, EC 1.1.1.23). Catalysed by histidinol dehydrogenase: hisD.
- L-Leucine <=> 4-Methyl-2-oxopentanoate. L-Leucine + 2-Oxoglutarate <=> 4-Methyl-2-oxopentanoate + L-Glutamate (R01090, EC 2.6.1.42). Catalysed by branched-chain amino acid aminotransferase: CTZ24_19510.

Modules complete in this genome:
- Valine/isoleucine biosynthesis, pyruvate => valine / 2-oxobutanoate => isoleucine (M00019)
- Serine biosynthesis, glycerate-3P => serine (M00020)
- Cysteine biosynthesis, serine => cysteine (M00021)
- Shikimate pathway, phosphoenolpyruvate + erythrose-4P => chorismate (M00022)
- Tryptophan biosynthesis, chorismate => tryptophan (M00023)
- Phenylalanine biosynthesis, chorismate => phenylpyruvate => phenylalanine (M00024)
- Tyrosine biosynthesis, chorismate => HPP => tyrosine (M00025)
- Histidine biosynthesis, PRPP => histidine (M00026)
- Ornithine biosynthesis, glutamate => ornithine (M00028)
- Citrate cycle, first carbon oxidation, oxaloacetate => 2-oxoglutarate (M00010)
- Glycolysis, core module involving three-carbon compounds (M00002)
- PRPP biosynthesis, ribose-5P => PRPP (M00005)
- Pentose phosphate pathway, non-oxidative phase, fructose-6P => ribose-5P (M00007)
- Proline biosynthesis, glutamate => proline (M00015)
- Lysine biosynthesis, succinyl-DAP pathway, aspartate => lysine (M00016)
- Methionine biosynthesis, aspartate => homoserine => methionine (M00017)
- Threonine biosynthesis, aspartate => homoserine => threonine (M00018)
- Isoleucine biosynthesis, threonine => 2-oxobutanoate => isoleucine (M00570)
- Leucine biosynthesis, 2-oxoisovalerate => 2-oxoisocaproate (M00432)
- Arginine biosynthesis, ornithine => arginine (M00844)
